One subsystem of AGORA2 Escherichia coli P0301867 7, a genome-scale metabolic model of Escherichia coli P0301867 7, version 2.01: 16 reactions and 9 genes.

reaction | equation | compartment | EC | gene rule | PMID
1-deoxy-D-xylulose 5-phosphate synthase | Glyceraldehyde 3-phosphate + H+ + Pyruvate => CO2 + 1-deoxy-D-xylulose 5-phosphate | cytosol | 4.1.3.37 | 1116070.3.488.peg | -
1-deoxy-D-xylulose reductoisomerase, reversible | 1-deoxy-D-xylulose 5-phosphate + H+ + NADPH <=> 2-C-methyl-D-erythritol 4-phosphate + NADP+ | cytosol | 1.1.1.267 | ECP03018677_RS01205 | -
2-C-methyl-D-erythritol 4-phosphate cytidylyltransferase | 2-C-methyl-D-erythritol 4-phosphate + CTP + H+ => 4-(cytidine 5-diphospho)-2-C-methyl-D-erythritol + Diphosphate | cytosol | 2.7.7.60 | ECP03018677_RS15110 | -
4-(cytidine 5-diphospho)-2-C-methyl-D-erythritol kinase | 4-(cytidine 5-diphospho)-2-C-methyl-D-erythritol + ATP => 2-phospho-4-(cytidine 5-diphospho)-2-C-methyl-D-erythritol + ADP + H+ | cytosol | 2.7.1.148 | ECP03018677_RS06930 | -
2-C-methyl-D-erythritol 2,4-cyclodiphosphate synthase | 2-phospho-4-(cytidine 5-diphospho)-2-C-methyl-D-erythritol => 2-C-methyl-D-erythritol 2,4-cyclodiphosphate + CMP | cytosol | 4.6.1.12 | ECP03018677_RS15105 | -
2C-methyl-D-erythritol 2,4 cyclodiphosphate dehydratase | 2-C-methyl-D-erythritol 2,4-cyclodiphosphate + NADH => 1-hydroxy-2-methyl-2-(E)-butenyl 4-diphosphate + H2O + NAD+ | cytosol | 1.17.7.1 | ECP03018677_RS14010 | -
1-hydroxy-2-methyl-2-(E)-butenyl 4-diphosphate reductase (dmpp) | 1-hydroxy-2-methyl-2-(E)-butenyl 4-diphosphate + H+ + NADH => Dimethylallyl diphosphate + H2O + NAD+ | cytosol | 1.17.1.2 | ECP03018677_RS00480 | -
4-hydroxy-3-methylbut-2-enyl diphosphate reductase (NADP), reversible | 1-hydroxy-2-methyl-2-(E)-butenyl 4-diphosphate + H+ + NADPH <=> Dimethylallyl diphosphate + H2O + NADP+ | cytosol | 1.17.1.2 | ECP03018677_RS00480 | -
1-hydroxy-2-methyl-2-(E)-butenyl 4-diphosphate reductase (ipdp) | 1-hydroxy-2-methyl-2-(E)-butenyl 4-diphosphate + H+ + NADH => H2O + Isopentenyl diphosphate + NAD+ | cytosol | 1.17.1.2 | ECP03018677_RS00480 | -
geranylgeranyltranstransferase | 2-trans,6-trans,10-trans-geranylgeranyl diphosphate(3-) + Isopentenyl diphosphate => all-trans-Pentaprenyl diphosphate + Diphosphate | cytosol | 2.5.1.81 | ECP03018677_RS17895 | -
trans-pentaprenyltranstransferase | Isopentenyl diphosphate + all-trans-Pentaprenyl diphosphate => all-trans-Hexaprenyl diphosphate + Diphosphate | cytosol | 2.5.1.90 | ECP03018677_RS17895 | -
trans-hexaprenyltranstransferase | all-trans-Hexaprenyl diphosphate + Isopentenyl diphosphate => all-trans-Heptaprenyl diphosphate + Diphosphate | cytosol | 2.5.1.30 | ECP03018677_RS17895 | -
all-trans-Heptaprenyltransferase | all-trans-Heptaprenyl diphosphate + Isopentenyl diphosphate => all-trans-Octaprenyl diphosphate + Diphosphate | cytosol | 2.5.1.90 | ECP03018677_RS17895 | -
prenyl transferase | Farnesyl diphosphate + 4 Isopentenyl diphosphate => all-trans-Heptaprenyl diphosphate + 4 Diphosphate | cytosol | 2.5.1.30 | - | -
isopentenyl-diphosphateNAD(P)+ oxidoreductase | 1-hydroxy-2-methyl-2-(E)-butenyl 4-diphosphate + H+ + NADPH => H2O + Isopentenyl diphosphate + NADP+ | cytosol | 1.17.1.2 | ECP03018677_RS00480 | -
solanesyl-diphosphate:4-hydroxybenzoate nonaprenyltransferase | 4-hydroxybenzoate + all-trans-Nonaprenyl diphosphate; solanesyl diphosphate <=> Nonaprenyl-4-hydroxybenzoate + Diphosphate | cytosol | - | ECP03018677_RS22750 | -

Genes: ECP03018677_RS06930, ECP03018677_RS00480, ECP03018677_RS01205, 1116070.3.488.peg, ECP03018677_RS17895, ECP03018677_RS14010, ECP03018677_RS15105, ECP03018677_RS15110, ECP03018677_RS22750

Subsystem: Terpenoid backbone biosynthesis